One subsystem of AGORA2 Staphylococcus aureus M1109, a genome-scale metabolic model of Staphylococcus aureus M1109, version 2.01: 5 reactions and 5 genes.

1. acetolactate decarboxylase, EC 4.1.1.5
   (S)-2-Acetolactate + H+ → (R)-Acetoin + CO2  (cytosol)
   Genes: WW5_RS12030 or WW5_RS10110
   MetaNetX MNXR79588

2. acetoin dehydrogenase complex, EC 2.3.1.190
   (R)-Acetoin + CoA + NAD+ ⇌ Acetaldehyde + Acetyl-CoA + H+ + NADH  (cytosol)
   MetaNetX MNXR9077

3. R R butanediol dehydrogenase, EC 1.1.1.4
   R R 2 3 Butanediol + NAD+ ⇌ (R)-Acetoin + H+ + NADH  (cytosol)
   Genes: WW5_RS13160
   MetaNetX MNXR79587

4. acyl-CoA dehydrogenase (butanoyl-CoA), EC 1.3.8.1
   crotonoyl-CoA(4-) + H+ + NADH ⇌ Butanoyl-CoA + NAD+  (cytosol)
   Genes: WW5_RS10480 or WW5_RS13400
   MetaNetX MNXR410

5. acyl-CoA dehydrogenase (hexanoyl-CoA), EC 1.3.8.1
   H+ + trans-Hex-2-enoyl-CoA + NADH ⇌ Hexanoyl-CoA (n-C6:0CoA) + NAD+  (cytosol)
   Genes: WW5_RS10480 or WW5_RS13400
   MetaNetX MNXR413

Genes: WW5_RS12030, WW5_RS10110, WW5_RS10480, WW5_RS13400, WW5_RS13160

Subsystem: Butanoate metabolism